Cardiolipin Biosynthesis CL(18:1(9Z)/18:1(11Z)/18:1(11Z)/18:1(11Z)) (SMP0081572, PW082588)

Organism: Arabidopsis thaliana
Category: Metabolite Pathway / Metabolic

Description:
Cardiolipin (CL) is an important component of the inner mitochondrial membrane, and it is essential for the optimal function of numerous enzymes that are involved in mitochondrial energy metabolism (Wikipedia). Cardiolipin biosynthesis occurs mainly in the mitochondria. All membrane-localized enzymes are coloured dark green in the image. First, dihydroxyacetone phosphate (or glycerone phosphate) from glycolysis is used by the chloroplastic enzyme glycerol-3-phosphate dehydrogenase [NAD(+)] to synthesize sn-glycerol 3-phosphate. Second, the mitochondrial enzyme glycerol-3-phosphate acyltransferase esterifies an acyl-group to the sn-1 position of sn-glycerol 3-phosphate to form 1-acyl-sn-glycerol 3-phosphate (lysophosphatidic acid or LPA). Third, the enzyme 1-acyl-sn-glycerol-3-phosphate acyltransferase converts LPA into phosphatidic acid (PA or 1,2-diacyl-sn-glycerol 3-phosphate) by esterifying an acyl-group to the sn-2 position of the glycerol backbone. PA is then transferred to the inner mitochondrial membrane to continue cardiolipin synthesis. Fourth, magnesium-dependent phosphatidate cytidylyltransferase catalyzes the conversion of PA into CDP-diacylglycerol. Fifth, CDP-diacylglycerol--glycerol-3-phosphate 3-phosphatidyltransferase synthesizes phosphatidylglycerophosphate (PGP). Sixth, phosphatidylglycerophosphatase and protein-tyrosine phosphatase dephosphorylates PGP to form phosphatidylglycerol (PG). Last, cardiolipin synthase catalyzes the synthesis of cardiolipin by transferring a phosphatidyl group from a second CDP-diacylglycerol to PG. It requires a divalent metal cation cofactor.

Steps:
1. NADH + Dihydroxyacetone phosphate + Hydrogen Ion => NAD + Glycerol 3-phosphate; catalysed by Glycerol-3-phosphate dehydrogenase [NAD(+)], chloroplastic (DHAPRD)
2. Oleoyl-CoA + Glycerol 3-phosphate => Coenzyme A + LPA(18:1(9Z)/0:0); catalysed by glycerol-3-phosphate acyltransferase 1 (GPAT1)
3. LPA(18:1(9Z)/0:0) + cis-Vaccenoyl-CoA => Coenzyme A + PA(18:1(9Z)/18:1(11Z)); catalysed by 1-acyl-sn-glycerol-3-phosphate acyltransferase 3 (LPAT3)
4. Transport: PA(18:1(9Z)/18:1(11Z)) [Mitochondrial Outer Membrane] => PA(18:1(9Z)/18:1(11Z)) [Mitochondrial Inner Membrane]
5. Cytidine triphosphate + PA(18:1(9Z)/18:1(11Z)) => CDP-DG(18:1(9Z)/18:1(11Z)) + Pyrophosphate; catalysed by Phosphatidate cytidylyltransferase 1 (CDS1); EC 2.7.7.41
6. CDP-DG(18:1(9Z)/18:1(11Z)) + Glycerol 3-phosphate => Cytidine monophosphate + PGP(18:1(9Z)/18:1(11Z)); catalysed by CDP-diacylglycerol--glycerol-3-phosphate 3-phosphatidyltransferase 1, chloroplastic (PGP1); EC 2.7.8.5
7. Water + PGP(18:1(9Z)/18:1(11Z)) => PG(18:1(9Z)/18:1(11Z)) + Phosphate; catalysed by Putative dual specificity protein phosphatase DSP8 (AT2G35680)
8. PG(18:1(9Z)/18:1(11Z)) + CDP-DG(18:1(11Z)/18:1(11Z)) => Cytidine monophosphate + CL(18:1(9Z)/18:1(11Z)/18:1(11Z)/18:1(11Z)); catalysed by Cardiolipin synthase (CMP-forming), mitochondrial (CLS)

Linked pathways:
Glycolysis via Dihydroxyacetone phosphate

Proteins:
Cardiolipin synthase (CMP-forming), mitochondrial (CLS, Q93YW7); Phosphatidate cytidylyltransferase 1 (CDS1, O04928); 1-acyl-sn-glycerol-3-phosphate acyltransferase 3 (LPAT3, Q9SYC8); Putative dual specificity protein phosphatase DSP8 (AT2G35680, Q9ZQP1); glycerol-3-phosphate acyltransferase 1 (GPAT1, Q9SHJ5); CDP-diacylglycerol--glycerol-3-phosphate 3-phosphatidyltransferase 1, chloroplastic (PGP1, O80952); Glycerol-3-phosphate dehydrogenase [NAD(+)] 1, chloroplastic (DHAPRD, Q9SCX9)

Metabolites:
CDP-DG(18:1(11Z)/18:1(11Z)); CDP-DG(18:1(9Z)/18:1(11Z)); CL(18:1(9Z)/18:1(11Z)/18:1(11Z)/18:1(11Z)); Coenzyme A; Cytidine monophosphate; Cytidine triphosphate; Dihydroxyacetone phosphate; Glycerol 3-phosphate; Hydrogen Ion; LPA(18:1(9Z)/0:0); NAD; NADH; Oleoyl-CoA; PA(18:1(9Z)/18:1(11Z)); PG(18:1(9Z)/18:1(11Z)); PGP(18:1(9Z)/18:1(11Z)); Phosphate; Pyrophosphate; Water; cis-Vaccenoyl-CoA

References:
PMID 22409430, PMID 22303259, PMID 9628582, PMID 27862469, PMID 14593172, PMID 12897259, PMID 11130712, PMID 14993207, PMID 9085581, PMID 12068104, PMID 10617197